Path2Models BMID000000141542: Ethylbenzene degradation
Organism: Brucella suis (strain ATCC 23445 / NCTC 10510)
1 reaction and 1 gene.
The model assigns no subsystems; reactions are grouped by the KEGG pathway of their KEGG reaction, so a group may be only a fragment of its pathway. Arrows are two-way because the pipeline did not curate directions.

reaction | equation | compartment | EC | gene rule | PMID
R05440 | H(+) + NADH(2-) + ethylbenzene + dioxygen ⇌ cis-1,2-dihydro-3-ethylcatechol + NAD(+) | intracellular | 1.14.12.- | BSUIS_B0721 | -